trehalose biosynthesis II in an organism or community that the file does not name
Subsystem of GCA_040096145.1 (dienerlab/2026_strain_course), a genome-scale metabolic model of an organism or community that the file does not name. It holds 6 reactions and 1 gene.

1. Trehalose-6-phosphate phosphohydrolase, EC 3.1.3.12
   H2O + Trehalose 6-phosphate -> Phosphate + TRHL  (cytosol)
   Genes: JBBMFH010000013_1_115

2. 6-O-mycolyl-trehalose-6-phosphatase, EC 3.1.3.12
   H2O + 6-O-mycolyl-trehalose-6-phosphate-c0 -> Phosphate + alpha,alpha'-Trehalose 6-mycolate  (cytosol)
   Genes: JBBMFH010000013_1_115

3. 6-O-cis-methoxy-mycolyl-trehalose-6-phosphatase, EC 3.1.3.12
   H2O + 6-O-cis-methoxy-mycolyl-trehalose 6-phosphate -> Phosphate + trehalose-cis-methoxy-mono-mycolate  (cytosol)
   Genes: JBBMFH010000013_1_115

4. 6-O-trans-methoxy-mycolyl-trehalose-6-phosphatase, EC 3.1.3.12
   H2O + 6-O-trans-methoxy-mycolyl-trehalose 6-phosphate -> Phosphate + trehalose-trans-methoxy-mono-mycolate  (cytosol)
   Genes: JBBMFH010000013_1_115

5. 6-O-cis-keto-mycolyl-trehalose-6-phosphatase, EC 3.1.3.12
   H2O + 6-O-cis-keto-mycolyl-trehalose 6-phosphate -> Phosphate + trehalose-cis-keto-mono-mycolate  (cytosol)
   Genes: JBBMFH010000013_1_115

6. 6-O-trans-keto-mycolyl-trehalose-6-phosphatase, EC 3.1.3.12
   H2O + 6-O-trans-keto-mycolyl-trehalose 6-phosphate -> Phosphate + trehalose-trans-keto-mono-mycolate  (cytosol)
   Genes: JBBMFH010000013_1_115